Water-water cycle in an organism or community that the file does not name (part 29 of 206)
Subsystem of Model Exported from COBRA Toolbox (emilpaulitz/PCM), a genome-scale metabolic model of an organism or community that the file does not name. It holds 4779 reactions and 70 genes.

678. photosystem II (PSII_h_EXP_1549), EC 1.10.3.9
   2 H2O, water [chloroplast] + 4 H+, proton [chloroplast] + 4 Photon [chloroplast] + 2 Plastoquinone-9 [chloroplast] + 0.00847227 prot_G00024 [chloroplast] + 0.00585607 prot_G00137 [chloroplast] + 0.00852701 prot_G00232 [chloroplast] + 0.0043989 prot_G00284 [chloroplast] + 0.00411388 prot_G00503 [chloroplast] + 0.00354605 prot_G00579 [chloroplast] + 0.00334461 prot_G00816 [chloroplast] + 0.00747528 prot_G01199 [chloroplast] + 0.0106338 prot_G01365 [chloroplast] + 0.0118793 prot_G01575 [chloroplast] + 0.0266649 prot_G01619 [chloroplast] + 0.0033811 prot_G01722 [chloroplast] + 0.0167511 prot_G01767 [chloroplast] + 0.0144323 prot_P56761 [chloroplast] + 0.00342562 prot_P56779 [chloroplast] + 0.00150243 prot_P56781 [chloroplast] + 0.0025454 prot_P56782 [chloroplast] + 0.00239724 prot_P56790 [chloroplast] + 0.00163125 prot_P60129 [chloroplast] + 0.00139477 prot_P61839 [chloroplast] + 0.00161446 prot_P62095 [chloroplast] + 0.00152104 prot_P62100 [chloroplast] + 0.00138054 prot_P62109 [chloroplast] + 0.00172321 prot_P62113 [chloroplast] -> O2, oxygen [chloroplast] + 4 H+, proton [thylakoidLumen] + 2 Plastoquinol-9 [chloroplast]
   Genes: ATTanz_1_CG10110 and ATTanz_1_CG10500 and ATTanz_1_CG11350 and ATTanz_1_CG11460 and ATTanz_1_1G15490 and ATTanz_1_1G42390 and ATTanz_1_1G59910 and ATTanz_1_1G70640 and ATTanz_1_2G14190 and ATTanz_1_2G29960 and ATTanz_1_3G30260 and ATTanz_1_4G14150 and ATTanz_1_5G66040 and AtCg00070 and AtCg00080 and AtCg00220 and AtCg00270 and AtCg00300 and AtCg00550 and AtCg00560 and AtCg00570 and AtCg00580 and AtCg00690 and AtCg00700

679. photosystem II (PSII_h_EXP_155), EC 1.10.3.9
   2 H2O, water [chloroplast] + 4 H+, proton [chloroplast] + 4 Photon [chloroplast] + 2 Plastoquinone-9 [chloroplast] + 0.00847227 prot_G00024 [chloroplast] + 0.00585607 prot_G00137 [chloroplast] + 0.00852701 prot_G00232 [chloroplast] + 0.0043989 prot_G00284 [chloroplast] + 0.00411388 prot_G00503 [chloroplast] + 0.00354605 prot_G00579 [chloroplast] + 0.00334461 prot_G00816 [chloroplast] + 0.00721216 prot_G01079 [chloroplast] + 0.0106338 prot_G01365 [chloroplast] + 0.0170967 prot_G01601 [chloroplast] + 0.0033811 prot_G01740 [chloroplast] + 0.0118793 prot_G01761 [chloroplast] + 0.014829 prot_G01779 [chloroplast] + 0.0144323 prot_P56761 [chloroplast] + 0.00342562 prot_P56779 [chloroplast] + 0.00150243 prot_P56781 [chloroplast] + 0.0025454 prot_P56782 [chloroplast] + 0.00239724 prot_P56790 [chloroplast] + 0.00163125 prot_P60129 [chloroplast] + 0.00139477 prot_P61839 [chloroplast] + 0.00161446 prot_P62095 [chloroplast] + 0.00152104 prot_P62100 [chloroplast] + 0.00138054 prot_P62109 [chloroplast] + 0.00172321 prot_P62113 [chloroplast] -> O2, oxygen [chloroplast] + 4 H+, proton [thylakoidLumen] + 2 Plastoquinol-9 [chloroplast]
   Genes: ATTanz_1_CG10430 and ATTanz_1_CG11030 and ATTanz_1_CG11160 and ATTanz_1_CG12230 and ATTanz_1_1G15490 and ATTanz_1_1G42390 and ATTanz_1_1G59910 and ATTanz_1_1G70640 and ATTanz_1_2G14190 and ATTanz_1_2G29960 and ATTanz_1_3G30260 and ATTanz_1_4G28350 and ATTanz_1_5G66040 and AtCg00070 and AtCg00080 and AtCg00220 and AtCg00270 and AtCg00300 and AtCg00550 and AtCg00560 and AtCg00570 and AtCg00580 and AtCg00690 and AtCg00700

680. photosystem II (PSII_h_EXP_1550), EC 1.10.3.9
   2 H2O, water [chloroplast] + 4 H+, proton [chloroplast] + 4 Photon [chloroplast] + 2 Plastoquinone-9 [chloroplast] + 0.00847227 prot_G00024 [chloroplast] + 0.00585607 prot_G00137 [chloroplast] + 0.00852701 prot_G00232 [chloroplast] + 0.0043989 prot_G00284 [chloroplast] + 0.00411388 prot_G00503 [chloroplast] + 0.00354605 prot_G00579 [chloroplast] + 0.00334461 prot_G00816 [chloroplast] + 0.00747528 prot_G01199 [chloroplast] + 0.0106338 prot_G01365 [chloroplast] + 0.0106965 prot_G01588 [chloroplast] + 0.0033811 prot_G01664 [chloroplast] + 0.0170967 prot_G01673 [chloroplast] + 0.0266649 prot_G01698 [chloroplast] + 0.0144323 prot_P56761 [chloroplast] + 0.00342562 prot_P56779 [chloroplast] + 0.00150243 prot_P56781 [chloroplast] + 0.0025454 prot_P56782 [chloroplast] + 0.00239724 prot_P56790 [chloroplast] + 0.00163125 prot_P60129 [chloroplast] + 0.00139477 prot_P61839 [chloroplast] + 0.00161446 prot_P62095 [chloroplast] + 0.00152104 prot_P62100 [chloroplast] + 0.00138054 prot_P62109 [chloroplast] + 0.00172321 prot_P62113 [chloroplast] -> O2, oxygen [chloroplast] + 4 H+, proton [thylakoidLumen] + 2 Plastoquinol-9 [chloroplast]
   Genes: ATTanz_1_CG10360 and ATTanz_1_CG10540 and ATTanz_1_CG11250 and ATTanz_1_CG11260 and ATTanz_1_1G15490 and ATTanz_1_1G42390 and ATTanz_1_1G59910 and ATTanz_1_1G70640 and ATTanz_1_2G14190 and ATTanz_1_2G29960 and ATTanz_1_3G30260 and ATTanz_1_4G14150 and ATTanz_1_5G66040 and AtCg00070 and AtCg00080 and AtCg00220 and AtCg00270 and AtCg00300 and AtCg00550 and AtCg00560 and AtCg00570 and AtCg00580 and AtCg00690 and AtCg00700

681. photosystem II (PSII_h_EXP_1551), EC 1.10.3.9
   2 H2O, water [chloroplast] + 4 H+, proton [chloroplast] + 4 Photon [chloroplast] + 2 Plastoquinone-9 [chloroplast] + 0.00847227 prot_G00024 [chloroplast] + 0.00585607 prot_G00137 [chloroplast] + 0.00852701 prot_G00232 [chloroplast] + 0.0043989 prot_G00284 [chloroplast] + 0.00411388 prot_G00503 [chloroplast] + 0.00354605 prot_G00579 [chloroplast] + 0.00334461 prot_G00816 [chloroplast] + 0.00747528 prot_G01199 [chloroplast] + 0.0106338 prot_G01365 [chloroplast] + 0.0106965 prot_G01588 [chloroplast] + 0.0266649 prot_G01698 [chloroplast] + 0.0033811 prot_G01740 [chloroplast] + 0.0167511 prot_G01767 [chloroplast] + 0.0144323 prot_P56761 [chloroplast] + 0.00342562 prot_P56779 [chloroplast] + 0.00150243 prot_P56781 [chloroplast] + 0.0025454 prot_P56782 [chloroplast] + 0.00239724 prot_P56790 [chloroplast] + 0.00163125 prot_P60129 [chloroplast] + 0.00139477 prot_P61839 [chloroplast] + 0.00161446 prot_P62095 [chloroplast] + 0.00152104 prot_P62100 [chloroplast] + 0.00138054 prot_P62109 [chloroplast] + 0.00172321 prot_P62113 [chloroplast] -> O2, oxygen [chloroplast] + 4 H+, proton [thylakoidLumen] + 2 Plastoquinol-9 [chloroplast]
   Genes: ATTanz_1_CG10360 and ATTanz_1_CG10540 and ATTanz_1_CG11160 and ATTanz_1_CG11350 and ATTanz_1_1G15490 and ATTanz_1_1G42390 and ATTanz_1_1G59910 and ATTanz_1_1G70640 and ATTanz_1_2G14190 and ATTanz_1_2G29960 and ATTanz_1_3G30260 and ATTanz_1_4G14150 and ATTanz_1_5G66040 and AtCg00070 and AtCg00080 and AtCg00220 and AtCg00270 and AtCg00300 and AtCg00550 and AtCg00560 and AtCg00570 and AtCg00580 and AtCg00690 and AtCg00700

682. photosystem II (PSII_h_EXP_1552), EC 1.10.3.9
   2 H2O, water [chloroplast] + 4 H+, proton [chloroplast] + 4 Photon [chloroplast] + 2 Plastoquinone-9 [chloroplast] + 0.00847227 prot_G00024 [chloroplast] + 0.00585607 prot_G00137 [chloroplast] + 0.00852701 prot_G00232 [chloroplast] + 0.0043989 prot_G00284 [chloroplast] + 0.00411388 prot_G00503 [chloroplast] + 0.00354605 prot_G00579 [chloroplast] + 0.00334461 prot_G00816 [chloroplast] + 0.00747528 prot_G01199 [chloroplast] + 0.0106338 prot_G01365 [chloroplast] + 0.0106965 prot_G01588 [chloroplast] + 0.0266649 prot_G01698 [chloroplast] + 0.0170967 prot_G01717 [chloroplast] + 0.0033811 prot_G01765 [chloroplast] + 0.0144323 prot_P56761 [chloroplast] + 0.00342562 prot_P56779 [chloroplast] + 0.00150243 prot_P56781 [chloroplast] + 0.0025454 prot_P56782 [chloroplast] + 0.00239724 prot_P56790 [chloroplast] + 0.00163125 prot_P60129 [chloroplast] + 0.00139477 prot_P61839 [chloroplast] + 0.00161446 prot_P62095 [chloroplast] + 0.00152104 prot_P62100 [chloroplast] + 0.00138054 prot_P62109 [chloroplast] + 0.00172321 prot_P62113 [chloroplast] -> O2, oxygen [chloroplast] + 4 H+, proton [thylakoidLumen] + 2 Plastoquinol-9 [chloroplast]
   Genes: ATTanz_1_CG10360 and ATTanz_1_CG10540 and ATTanz_1_CG11150 and ATTanz_1_CG11360 and ATTanz_1_1G15490 and ATTanz_1_1G42390 and ATTanz_1_1G59910 and ATTanz_1_1G70640 and ATTanz_1_2G14190 and ATTanz_1_2G29960 and ATTanz_1_3G30260 and ATTanz_1_4G14150 and ATTanz_1_5G66040 and AtCg00070 and AtCg00080 and AtCg00220 and AtCg00270 and AtCg00300 and AtCg00550 and AtCg00560 and AtCg00570 and AtCg00580 and AtCg00690 and AtCg00700

683. photosystem II (PSII_h_EXP_1553), EC 1.10.3.9
   2 H2O, water [chloroplast] + 4 H+, proton [chloroplast] + 4 Photon [chloroplast] + 2 Plastoquinone-9 [chloroplast] + 0.00847227 prot_G00024 [chloroplast] + 0.00585607 prot_G00137 [chloroplast] + 0.00852701 prot_G00232 [chloroplast] + 0.0043989 prot_G00284 [chloroplast] + 0.00411388 prot_G00503 [chloroplast] + 0.00354605 prot_G00579 [chloroplast] + 0.00334461 prot_G00816 [chloroplast] + 0.00747528 prot_G01199 [chloroplast] + 0.0106338 prot_G01365 [chloroplast] + 0.0118793 prot_G01589 [chloroplast] + 0.0266649 prot_G01619 [chloroplast] + 0.0033811 prot_G01664 [chloroplast] + 0.0167511 prot_G01767 [chloroplast] + 0.0144323 prot_P56761 [chloroplast] + 0.00342562 prot_P56779 [chloroplast] + 0.00150243 prot_P56781 [chloroplast] + 0.0025454 prot_P56782 [chloroplast] + 0.00239724 prot_P56790 [chloroplast] + 0.00163125 prot_P60129 [chloroplast] + 0.00139477 prot_P61839 [chloroplast] + 0.00161446 prot_P62095 [chloroplast] + 0.00152104 prot_P62100 [chloroplast] + 0.00138054 prot_P62109 [chloroplast] + 0.00172321 prot_P62113 [chloroplast] -> O2, oxygen [chloroplast] + 4 H+, proton [thylakoidLumen] + 2 Plastoquinol-9 [chloroplast]
   Genes: ATTanz_1_CG10300 and ATTanz_1_CG10500 and ATTanz_1_CG11260 and ATTanz_1_CG11350 and ATTanz_1_1G15490 and ATTanz_1_1G42390 and ATTanz_1_1G59910 and ATTanz_1_1G70640 and ATTanz_1_2G14190 and ATTanz_1_2G29960 and ATTanz_1_3G30260 and ATTanz_1_4G14150 and ATTanz_1_5G66040 and AtCg00070 and AtCg00080 and AtCg00220 and AtCg00270 and AtCg00300 and AtCg00550 and AtCg00560 and AtCg00570 and AtCg00580 and AtCg00690 and AtCg00700

684. photosystem II (PSII_h_EXP_1554), EC 1.10.3.9
   2 H2O, water [chloroplast] + 4 H+, proton [chloroplast] + 4 Photon [chloroplast] + 2 Plastoquinone-9 [chloroplast] + 0.00847227 prot_G00024 [chloroplast] + 0.00585607 prot_G00137 [chloroplast] + 0.00852701 prot_G00232 [chloroplast] + 0.0043989 prot_G00284 [chloroplast] + 0.00411388 prot_G00503 [chloroplast] + 0.00354605 prot_G00579 [chloroplast] + 0.00334461 prot_G00816 [chloroplast] + 0.00747528 prot_G01199 [chloroplast] + 0.0106338 prot_G01365 [chloroplast] + 0.0118793 prot_G01589 [chloroplast] + 0.0266649 prot_G01619 [chloroplast] + 0.0170967 prot_G01673 [chloroplast] + 0.0033811 prot_G01765 [chloroplast] + 0.0144323 prot_P56761 [chloroplast] + 0.00342562 prot_P56779 [chloroplast] + 0.00150243 prot_P56781 [chloroplast] + 0.0025454 prot_P56782 [chloroplast] + 0.00239724 prot_P56790 [chloroplast] + 0.00163125 prot_P60129 [chloroplast] + 0.00139477 prot_P61839 [chloroplast] + 0.00161446 prot_P62095 [chloroplast] + 0.00152104 prot_P62100 [chloroplast] + 0.00138054 prot_P62109 [chloroplast] + 0.00172321 prot_P62113 [chloroplast] -> O2, oxygen [chloroplast] + 4 H+, proton [thylakoidLumen] + 2 Plastoquinol-9 [chloroplast]
   Genes: ATTanz_1_CG10300 and ATTanz_1_CG10500 and ATTanz_1_CG11250 and ATTanz_1_CG11360 and ATTanz_1_1G15490 and ATTanz_1_1G42390 and ATTanz_1_1G59910 and ATTanz_1_1G70640 and ATTanz_1_2G14190 and ATTanz_1_2G29960 and ATTanz_1_3G30260 and ATTanz_1_4G14150 and ATTanz_1_5G66040 and AtCg00070 and AtCg00080 and AtCg00220 and AtCg00270 and AtCg00300 and AtCg00550 and AtCg00560 and AtCg00570 and AtCg00580 and AtCg00690 and AtCg00700

685. photosystem II (PSII_h_EXP_1555), EC 1.10.3.9
   2 H2O, water [chloroplast] + 4 H+, proton [chloroplast] + 4 Photon [chloroplast] + 2 Plastoquinone-9 [chloroplast] + 0.00847227 prot_G00024 [chloroplast] + 0.00585607 prot_G00137 [chloroplast] + 0.00852701 prot_G00232 [chloroplast] + 0.0043989 prot_G00284 [chloroplast] + 0.00411388 prot_G00503 [chloroplast] + 0.00354605 prot_G00579 [chloroplast] + 0.00334461 prot_G00816 [chloroplast] + 0.00747528 prot_G01199 [chloroplast] + 0.0106338 prot_G01365 [chloroplast] + 0.0118793 prot_G01589 [chloroplast] + 0.0266649 prot_G01619 [chloroplast] + 0.0170967 prot_G01731 [chloroplast] + 0.0033811 prot_G01740 [chloroplast] + 0.0144323 prot_P56761 [chloroplast] + 0.00342562 prot_P56779 [chloroplast] + 0.00150243 prot_P56781 [chloroplast] + 0.0025454 prot_P56782 [chloroplast] + 0.00239724 prot_P56790 [chloroplast] + 0.00163125 prot_P60129 [chloroplast] + 0.00139477 prot_P61839 [chloroplast] + 0.00161446 prot_P62095 [chloroplast] + 0.00152104 prot_P62100 [chloroplast] + 0.00138054 prot_P62109 [chloroplast] + 0.00172321 prot_P62113 [chloroplast] -> O2, oxygen [chloroplast] + 4 H+, proton [thylakoidLumen] + 2 Plastoquinol-9 [chloroplast]
   Genes: ATTanz_1_CG10300 and ATTanz_1_CG10500 and ATTanz_1_CG11160 and ATTanz_1_CG11450 and ATTanz_1_1G15490 and ATTanz_1_1G42390 and ATTanz_1_1G59910 and ATTanz_1_1G70640 and ATTanz_1_2G14190 and ATTanz_1_2G29960 and ATTanz_1_3G30260 and ATTanz_1_4G14150 and ATTanz_1_5G66040 and AtCg00070 and AtCg00080 and AtCg00220 and AtCg00270 and AtCg00300 and AtCg00550 and AtCg00560 and AtCg00570 and AtCg00580 and AtCg00690 and AtCg00700

686. photosystem II (PSII_h_EXP_1556), EC 1.10.3.9
   2 H2O, water [chloroplast] + 4 H+, proton [chloroplast] + 4 Photon [chloroplast] + 2 Plastoquinone-9 [chloroplast] + 0.00847227 prot_G00024 [chloroplast] + 0.00585607 prot_G00137 [chloroplast] + 0.00852701 prot_G00232 [chloroplast] + 0.0043989 prot_G00284 [chloroplast] + 0.00411388 prot_G00503 [chloroplast] + 0.00354605 prot_G00579 [chloroplast] + 0.00334461 prot_G00816 [chloroplast] + 0.00747528 prot_G01199 [chloroplast] + 0.0106338 prot_G01365 [chloroplast] + 0.0118793 prot_G01589 [chloroplast] + 0.0266649 prot_G01619 [chloroplast] + 0.0170967 prot_G01717 [chloroplast] + 0.0033811 prot_G01722 [chloroplast] + 0.0144323 prot_P56761 [chloroplast] + 0.00342562 prot_P56779 [chloroplast] + 0.00150243 prot_P56781 [chloroplast] + 0.0025454 prot_P56782 [chloroplast] + 0.00239724 prot_P56790 [chloroplast] + 0.00163125 prot_P60129 [chloroplast] + 0.00139477 prot_P61839 [chloroplast] + 0.00161446 prot_P62095 [chloroplast] + 0.00152104 prot_P62100 [chloroplast] + 0.00138054 prot_P62109 [chloroplast] + 0.00172321 prot_P62113 [chloroplast] -> O2, oxygen [chloroplast] + 4 H+, proton [thylakoidLumen] + 2 Plastoquinol-9 [chloroplast]
   Genes: ATTanz_1_CG10300 and ATTanz_1_CG10500 and ATTanz_1_CG11150 and ATTanz_1_CG11460 and ATTanz_1_1G15490 and ATTanz_1_1G42390 and ATTanz_1_1G59910 and ATTanz_1_1G70640 and ATTanz_1_2G14190 and ATTanz_1_2G29960 and ATTanz_1_3G30260 and ATTanz_1_4G14150 and ATTanz_1_5G66040 and AtCg00070 and AtCg00080 and AtCg00220 and AtCg00270 and AtCg00300 and AtCg00550 and AtCg00560 and AtCg00570 and AtCg00580 and AtCg00690 and AtCg00700

687. photosystem II (PSII_h_EXP_1557), EC 1.10.3.9
   2 H2O, water [chloroplast] + 4 H+, proton [chloroplast] + 4 Photon [chloroplast] + 2 Plastoquinone-9 [chloroplast] + 0.00847227 prot_G00024 [chloroplast] + 0.00585607 prot_G00137 [chloroplast] + 0.00852701 prot_G00232 [chloroplast] + 0.0043989 prot_G00284 [chloroplast] + 0.00411388 prot_G00503 [chloroplast] + 0.00354605 prot_G00579 [chloroplast] + 0.00334461 prot_G00816 [chloroplast] + 0.00747528 prot_G01199 [chloroplast] + 0.0106338 prot_G01365 [chloroplast] + 0.0266649 prot_G01619 [chloroplast] + 0.0033811 prot_G01684 [chloroplast] + 0.0118793 prot_G01706 [chloroplast] + 0.0170967 prot_G01717 [chloroplast] + 0.0144323 prot_P56761 [chloroplast] + 0.00342562 prot_P56779 [chloroplast] + 0.00150243 prot_P56781 [chloroplast] + 0.0025454 prot_P56782 [chloroplast] + 0.00239724 prot_P56790 [chloroplast] + 0.00163125 prot_P60129 [chloroplast] + 0.00139477 prot_P61839 [chloroplast] + 0.00161446 prot_P62095 [chloroplast] + 0.00152104 prot_P62100 [chloroplast] + 0.00138054 prot_P62109 [chloroplast] + 0.00172321 prot_P62113 [chloroplast] -> O2, oxygen [chloroplast] + 4 H+, proton [thylakoidLumen] + 2 Plastoquinol-9 [chloroplast]
   Genes: ATTanz_1_CG10190 and ATTanz_1_CG10500 and ATTanz_1_CG11150 and ATTanz_1_CG11570 and ATTanz_1_1G15490 and ATTanz_1_1G42390 and ATTanz_1_1G59910 and ATTanz_1_1G70640 and ATTanz_1_2G14190 and ATTanz_1_2G29960 and ATTanz_1_3G30260 and ATTanz_1_4G14150 and ATTanz_1_5G66040 and AtCg00070 and AtCg00080 and AtCg00220 and AtCg00270 and AtCg00300 and AtCg00550 and AtCg00560 and AtCg00570 and AtCg00580 and AtCg00690 and AtCg00700

688. photosystem II (PSII_h_EXP_1558), EC 1.10.3.9
   2 H2O, water [chloroplast] + 4 H+, proton [chloroplast] + 4 Photon [chloroplast] + 2 Plastoquinone-9 [chloroplast] + 0.00847227 prot_G00024 [chloroplast] + 0.00585607 prot_G00137 [chloroplast] + 0.00852701 prot_G00232 [chloroplast] + 0.0043989 prot_G00284 [chloroplast] + 0.00411388 prot_G00503 [chloroplast] + 0.00354605 prot_G00579 [chloroplast] + 0.00334461 prot_G00816 [chloroplast] + 0.00747528 prot_G01199 [chloroplast] + 0.0106338 prot_G01365 [chloroplast] + 0.0118793 prot_G01575 [chloroplast] + 0.0266649 prot_G01696 [chloroplast] + 0.0033811 prot_G01765 [chloroplast] + 0.0167511 prot_G01767 [chloroplast] + 0.0144323 prot_P56761 [chloroplast] + 0.00342562 prot_P56779 [chloroplast] + 0.00150243 prot_P56781 [chloroplast] + 0.0025454 prot_P56782 [chloroplast] + 0.00239724 prot_P56790 [chloroplast] + 0.00163125 prot_P60129 [chloroplast] + 0.00139477 prot_P61839 [chloroplast] + 0.00161446 prot_P62095 [chloroplast] + 0.00152104 prot_P62100 [chloroplast] + 0.00138054 prot_P62109 [chloroplast] + 0.00172321 prot_P62113 [chloroplast] -> O2, oxygen [chloroplast] + 4 H+, proton [thylakoidLumen] + 2 Plastoquinol-9 [chloroplast]
   Genes: ATTanz_1_CG10110 and ATTanz_1_CG10590 and ATTanz_1_CG11350 and ATTanz_1_CG11360 and ATTanz_1_1G15490 and ATTanz_1_1G42390 and ATTanz_1_1G59910 and ATTanz_1_1G70640 and ATTanz_1_2G14190 and ATTanz_1_2G29960 and ATTanz_1_3G30260 and ATTanz_1_4G14150 and ATTanz_1_5G66040 and AtCg00070 and AtCg00080 and AtCg00220 and AtCg00270 and AtCg00300 and AtCg00550 and AtCg00560 and AtCg00570 and AtCg00580 and AtCg00690 and AtCg00700

689. photosystem II (PSII_h_EXP_1559), EC 1.10.3.9
   2 H2O, water [chloroplast] + 4 H+, proton [chloroplast] + 4 Photon [chloroplast] + 2 Plastoquinone-9 [chloroplast] + 0.00847227 prot_G00024 [chloroplast] + 0.00585607 prot_G00137 [chloroplast] + 0.00852701 prot_G00232 [chloroplast] + 0.0043989 prot_G00284 [chloroplast] + 0.00411388 prot_G00503 [chloroplast] + 0.00354605 prot_G00579 [chloroplast] + 0.00334461 prot_G00816 [chloroplast] + 0.00747528 prot_G01199 [chloroplast] + 0.0106338 prot_G01365 [chloroplast] + 0.0118793 prot_G01575 [chloroplast] + 0.0033811 prot_G01664 [chloroplast] + 0.0266649 prot_G01696 [chloroplast] + 0.0170967 prot_G01731 [chloroplast] + 0.0144323 prot_P56761 [chloroplast] + 0.00342562 prot_P56779 [chloroplast] + 0.00150243 prot_P56781 [chloroplast] + 0.0025454 prot_P56782 [chloroplast] + 0.00239724 prot_P56790 [chloroplast] + 0.00163125 prot_P60129 [chloroplast] + 0.00139477 prot_P61839 [chloroplast] + 0.00161446 prot_P62095 [chloroplast] + 0.00152104 prot_P62100 [chloroplast] + 0.00138054 prot_P62109 [chloroplast] + 0.00172321 prot_P62113 [chloroplast] -> O2, oxygen [chloroplast] + 4 H+, proton [thylakoidLumen] + 2 Plastoquinol-9 [chloroplast]
   Genes: ATTanz_1_CG10110 and ATTanz_1_CG10590 and ATTanz_1_CG11260 and ATTanz_1_CG11450 and ATTanz_1_1G15490 and ATTanz_1_1G42390 and ATTanz_1_1G59910 and ATTanz_1_1G70640 and ATTanz_1_2G14190 and ATTanz_1_2G29960 and ATTanz_1_3G30260 and ATTanz_1_4G14150 and ATTanz_1_5G66040 and AtCg00070 and AtCg00080 and AtCg00220 and AtCg00270 and AtCg00300 and AtCg00550 and AtCg00560 and AtCg00570 and AtCg00580 and AtCg00690 and AtCg00700

690. photosystem II (PSII_h_EXP_156), EC 1.10.3.9
   2 H2O, water [chloroplast] + 4 H+, proton [chloroplast] + 4 Photon [chloroplast] + 2 Plastoquinone-9 [chloroplast] + 0.00847227 prot_G00024 [chloroplast] + 0.00585607 prot_G00137 [chloroplast] + 0.00852701 prot_G00232 [chloroplast] + 0.0043989 prot_G00284 [chloroplast] + 0.00411388 prot_G00503 [chloroplast] + 0.00354605 prot_G00579 [chloroplast] + 0.00334461 prot_G00816 [chloroplast] + 0.00721216 prot_G01079 [chloroplast] + 0.0106338 prot_G01365 [chloroplast] + 0.0033811 prot_G01568 [chloroplast] + 0.0170967 prot_G01673 [chloroplast] + 0.0118793 prot_G01761 [chloroplast] + 0.014829 prot_G01779 [chloroplast] + 0.0144323 prot_P56761 [chloroplast] + 0.00342562 prot_P56779 [chloroplast] + 0.00150243 prot_P56781 [chloroplast] + 0.0025454 prot_P56782 [chloroplast] + 0.00239724 prot_P56790 [chloroplast] + 0.00163125 prot_P60129 [chloroplast] + 0.00139477 prot_P61839 [chloroplast] + 0.00161446 prot_P62095 [chloroplast] + 0.00152104 prot_P62100 [chloroplast] + 0.00138054 prot_P62109 [chloroplast] + 0.00172321 prot_P62113 [chloroplast] -> O2, oxygen [chloroplast] + 4 H+, proton [thylakoidLumen] + 2 Plastoquinol-9 [chloroplast]
   Genes: ATTanz_1_CG10430 and ATTanz_1_CG10940 and ATTanz_1_CG11250 and ATTanz_1_CG12230 and ATTanz_1_1G15490 and ATTanz_1_1G42390 and ATTanz_1_1G59910 and ATTanz_1_1G70640 and ATTanz_1_2G14190 and ATTanz_1_2G29960 and ATTanz_1_3G30260 and ATTanz_1_4G28350 and ATTanz_1_5G66040 and AtCg00070 and AtCg00080 and AtCg00220 and AtCg00270 and AtCg00300 and AtCg00550 and AtCg00560 and AtCg00570 and AtCg00580 and AtCg00690 and AtCg00700

691. photosystem II (PSII_h_EXP_1560), EC 1.10.3.9
   2 H2O, water [chloroplast] + 4 H+, proton [chloroplast] + 4 Photon [chloroplast] + 2 Plastoquinone-9 [chloroplast] + 0.00847227 prot_G00024 [chloroplast] + 0.00585607 prot_G00137 [chloroplast] + 0.00852701 prot_G00232 [chloroplast] + 0.0043989 prot_G00284 [chloroplast] + 0.00411388 prot_G00503 [chloroplast] + 0.00354605 prot_G00579 [chloroplast] + 0.00334461 prot_G00816 [chloroplast] + 0.00747528 prot_G01199 [chloroplast] + 0.0106338 prot_G01365 [chloroplast] + 0.0118793 prot_G01575 [chloroplast] + 0.0170967 prot_G01673 [chloroplast] + 0.0266649 prot_G01696 [chloroplast] + 0.0033811 prot_G01722 [chloroplast] + 0.0144323 prot_P56761 [chloroplast] + 0.00342562 prot_P56779 [chloroplast] + 0.00150243 prot_P56781 [chloroplast] + 0.0025454 prot_P56782 [chloroplast] + 0.00239724 prot_P56790 [chloroplast] + 0.00163125 prot_P60129 [chloroplast] + 0.00139477 prot_P61839 [chloroplast] + 0.00161446 prot_P62095 [chloroplast] + 0.00152104 prot_P62100 [chloroplast] + 0.00138054 prot_P62109 [chloroplast] + 0.00172321 prot_P62113 [chloroplast] -> O2, oxygen [chloroplast] + 4 H+, proton [thylakoidLumen] + 2 Plastoquinol-9 [chloroplast]
   Genes: ATTanz_1_CG10110 and ATTanz_1_CG10590 and ATTanz_1_CG11250 and ATTanz_1_CG11460 and ATTanz_1_1G15490 and ATTanz_1_1G42390 and ATTanz_1_1G59910 and ATTanz_1_1G70640 and ATTanz_1_2G14190 and ATTanz_1_2G29960 and ATTanz_1_3G30260 and ATTanz_1_4G14150 and ATTanz_1_5G66040 and AtCg00070 and AtCg00080 and AtCg00220 and AtCg00270 and AtCg00300 and AtCg00550 and AtCg00560 and AtCg00570 and AtCg00580 and AtCg00690 and AtCg00700

692. photosystem II (PSII_h_EXP_1561), EC 1.10.3.9
   2 H2O, water [chloroplast] + 4 H+, proton [chloroplast] + 4 Photon [chloroplast] + 2 Plastoquinone-9 [chloroplast] + 0.00847227 prot_G00024 [chloroplast] + 0.00585607 prot_G00137 [chloroplast] + 0.00852701 prot_G00232 [chloroplast] + 0.0043989 prot_G00284 [chloroplast] + 0.00411388 prot_G00503 [chloroplast] + 0.00354605 prot_G00579 [chloroplast] + 0.00334461 prot_G00816 [chloroplast] + 0.00747528 prot_G01199 [chloroplast] + 0.0106338 prot_G01365 [chloroplast] + 0.0106965 prot_G01588 [chloroplast] + 0.0170967 prot_G01639 [chloroplast] + 0.0033811 prot_G01684 [chloroplast] + 0.0266649 prot_G01698 [chloroplast] + 0.0144323 prot_P56761 [chloroplast] + 0.00342562 prot_P56779 [chloroplast] + 0.00150243 prot_P56781 [chloroplast] + 0.0025454 prot_P56782 [chloroplast] + 0.00239724 prot_P56790 [chloroplast] + 0.00163125 prot_P60129 [chloroplast] + 0.00139477 prot_P61839 [chloroplast] + 0.00161446 prot_P62095 [chloroplast] + 0.00152104 prot_P62100 [chloroplast] + 0.00138054 prot_P62109 [chloroplast] + 0.00172321 prot_P62113 [chloroplast] -> O2, oxygen [chloroplast] + 4 H+, proton [thylakoidLumen] + 2 Plastoquinol-9 [chloroplast]
   Genes: ATTanz_1_CG10360 and ATTanz_1_CG10540 and ATTanz_1_CG10930 and ATTanz_1_CG11570 and ATTanz_1_1G15490 and ATTanz_1_1G42390 and ATTanz_1_1G59910 and ATTanz_1_1G70640 and ATTanz_1_2G14190 and ATTanz_1_2G29960 and ATTanz_1_3G30260 and ATTanz_1_4G14150 and ATTanz_1_5G66040 and AtCg00070 and AtCg00080 and AtCg00220 and AtCg00270 and AtCg00300 and AtCg00550 and AtCg00560 and AtCg00570 and AtCg00580 and AtCg00690 and AtCg00700

693. photosystem II (PSII_h_EXP_1562), EC 1.10.3.9
   2 H2O, water [chloroplast] + 4 H+, proton [chloroplast] + 4 Photon [chloroplast] + 2 Plastoquinone-9 [chloroplast] + 0.00847227 prot_G00024 [chloroplast] + 0.00585607 prot_G00137 [chloroplast] + 0.00852701 prot_G00232 [chloroplast] + 0.0043989 prot_G00284 [chloroplast] + 0.00411388 prot_G00503 [chloroplast] + 0.00354605 prot_G00579 [chloroplast] + 0.00334461 prot_G00816 [chloroplast] + 0.00747528 prot_G01199 [chloroplast] + 0.0106338 prot_G01365 [chloroplast] + 0.0106965 prot_G01588 [chloroplast] + 0.0033811 prot_G01664 [chloroplast] + 0.0167511 prot_G01767 [chloroplast] + 0.014829 prot_G01779 [chloroplast] + 0.0144323 prot_P56761 [chloroplast] + 0.00342562 prot_P56779 [chloroplast] + 0.00150243 prot_P56781 [chloroplast] + 0.0025454 prot_P56782 [chloroplast] + 0.00239724 prot_P56790 [chloroplast] + 0.00163125 prot_P60129 [chloroplast] + 0.00139477 prot_P61839 [chloroplast] + 0.00161446 prot_P62095 [chloroplast] + 0.00152104 prot_P62100 [chloroplast] + 0.00138054 prot_P62109 [chloroplast] + 0.00172321 prot_P62113 [chloroplast] -> O2, oxygen [chloroplast] + 4 H+, proton [thylakoidLumen] + 2 Plastoquinol-9 [chloroplast]
   Genes: ATTanz_1_CG10360 and ATTanz_1_CG10430 and ATTanz_1_CG11260 and ATTanz_1_CG11350 and ATTanz_1_1G15490 and ATTanz_1_1G42390 and ATTanz_1_1G59910 and ATTanz_1_1G70640 and ATTanz_1_2G14190 and ATTanz_1_2G29960 and ATTanz_1_3G30260 and ATTanz_1_4G14150 and ATTanz_1_5G66040 and AtCg00070 and AtCg00080 and AtCg00220 and AtCg00270 and AtCg00300 and AtCg00550 and AtCg00560 and AtCg00570 and AtCg00580 and AtCg00690 and AtCg00700

694. photosystem II (PSII_h_EXP_1563), EC 1.10.3.9
   2 H2O, water [chloroplast] + 4 H+, proton [chloroplast] + 4 Photon [chloroplast] + 2 Plastoquinone-9 [chloroplast] + 0.00847227 prot_G00024 [chloroplast] + 0.00585607 prot_G00137 [chloroplast] + 0.00852701 prot_G00232 [chloroplast] + 0.0043989 prot_G00284 [chloroplast] + 0.00411388 prot_G00503 [chloroplast] + 0.00354605 prot_G00579 [chloroplast] + 0.00334461 prot_G00816 [chloroplast] + 0.00747528 prot_G01199 [chloroplast] + 0.0106338 prot_G01365 [chloroplast] + 0.0106965 prot_G01588 [chloroplast] + 0.0170967 prot_G01673 [chloroplast] + 0.0033811 prot_G01765 [chloroplast] + 0.014829 prot_G01779 [chloroplast] + 0.0144323 prot_P56761 [chloroplast] + 0.00342562 prot_P56779 [chloroplast] + 0.00150243 prot_P56781 [chloroplast] + 0.0025454 prot_P56782 [chloroplast] + 0.00239724 prot_P56790 [chloroplast] + 0.00163125 prot_P60129 [chloroplast] + 0.00139477 prot_P61839 [chloroplast] + 0.00161446 prot_P62095 [chloroplast] + 0.00152104 prot_P62100 [chloroplast] + 0.00138054 prot_P62109 [chloroplast] + 0.00172321 prot_P62113 [chloroplast] -> O2, oxygen [chloroplast] + 4 H+, proton [thylakoidLumen] + 2 Plastoquinol-9 [chloroplast]
   Genes: ATTanz_1_CG10360 and ATTanz_1_CG10430 and ATTanz_1_CG11250 and ATTanz_1_CG11360 and ATTanz_1_1G15490 and ATTanz_1_1G42390 and ATTanz_1_1G59910 and ATTanz_1_1G70640 and ATTanz_1_2G14190 and ATTanz_1_2G29960 and ATTanz_1_3G30260 and ATTanz_1_4G14150 and ATTanz_1_5G66040 and AtCg00070 and AtCg00080 and AtCg00220 and AtCg00270 and AtCg00300 and AtCg00550 and AtCg00560 and AtCg00570 and AtCg00580 and AtCg00690 and AtCg00700

695. photosystem II (PSII_h_EXP_1564), EC 1.10.3.9
   2 H2O, water [chloroplast] + 4 H+, proton [chloroplast] + 4 Photon [chloroplast] + 2 Plastoquinone-9 [chloroplast] + 0.00847227 prot_G00024 [chloroplast] + 0.00585607 prot_G00137 [chloroplast] + 0.00852701 prot_G00232 [chloroplast] + 0.0043989 prot_G00284 [chloroplast] + 0.00411388 prot_G00503 [chloroplast] + 0.00354605 prot_G00579 [chloroplast] + 0.00334461 prot_G00816 [chloroplast] + 0.00747528 prot_G01199 [chloroplast] + 0.0106338 prot_G01365 [chloroplast] + 0.0106965 prot_G01588 [chloroplast] + 0.0170967 prot_G01731 [chloroplast] + 0.0033811 prot_G01740 [chloroplast] + 0.014829 prot_G01779 [chloroplast] + 0.0144323 prot_P56761 [chloroplast] + 0.00342562 prot_P56779 [chloroplast] + 0.00150243 prot_P56781 [chloroplast] + 0.0025454 prot_P56782 [chloroplast] + 0.00239724 prot_P56790 [chloroplast] + 0.00163125 prot_P60129 [chloroplast] + 0.00139477 prot_P61839 [chloroplast] + 0.00161446 prot_P62095 [chloroplast] + 0.00152104 prot_P62100 [chloroplast] + 0.00138054 prot_P62109 [chloroplast] + 0.00172321 prot_P62113 [chloroplast] -> O2, oxygen [chloroplast] + 4 H+, proton [thylakoidLumen] + 2 Plastoquinol-9 [chloroplast]
   Genes: ATTanz_1_CG10360 and ATTanz_1_CG10430 and ATTanz_1_CG11160 and ATTanz_1_CG11450 and ATTanz_1_1G15490 and ATTanz_1_1G42390 and ATTanz_1_1G59910 and ATTanz_1_1G70640 and ATTanz_1_2G14190 and ATTanz_1_2G29960 and ATTanz_1_3G30260 and ATTanz_1_4G14150 and ATTanz_1_5G66040 and AtCg00070 and AtCg00080 and AtCg00220 and AtCg00270 and AtCg00300 and AtCg00550 and AtCg00560 and AtCg00570 and AtCg00580 and AtCg00690 and AtCg00700

696. photosystem II (PSII_h_EXP_1565), EC 1.10.3.9
   2 H2O, water [chloroplast] + 4 H+, proton [chloroplast] + 4 Photon [chloroplast] + 2 Plastoquinone-9 [chloroplast] + 0.00847227 prot_G00024 [chloroplast] + 0.00585607 prot_G00137 [chloroplast] + 0.00852701 prot_G00232 [chloroplast] + 0.0043989 prot_G00284 [chloroplast] + 0.00411388 prot_G00503 [chloroplast] + 0.00354605 prot_G00579 [chloroplast] + 0.00334461 prot_G00816 [chloroplast] + 0.00747528 prot_G01199 [chloroplast] + 0.0106338 prot_G01365 [chloroplast] + 0.0106965 prot_G01588 [chloroplast] + 0.0170967 prot_G01717 [chloroplast] + 0.0033811 prot_G01722 [chloroplast] + 0.014829 prot_G01779 [chloroplast] + 0.0144323 prot_P56761 [chloroplast] + 0.00342562 prot_P56779 [chloroplast] + 0.00150243 prot_P56781 [chloroplast] + 0.0025454 prot_P56782 [chloroplast] + 0.00239724 prot_P56790 [chloroplast] + 0.00163125 prot_P60129 [chloroplast] + 0.00139477 prot_P61839 [chloroplast] + 0.00161446 prot_P62095 [chloroplast] + 0.00152104 prot_P62100 [chloroplast] + 0.00138054 prot_P62109 [chloroplast] + 0.00172321 prot_P62113 [chloroplast] -> O2, oxygen [chloroplast] + 4 H+, proton [thylakoidLumen] + 2 Plastoquinol-9 [chloroplast]
   Genes: ATTanz_1_CG10360 and ATTanz_1_CG10430 and ATTanz_1_CG11150 and ATTanz_1_CG11460 and ATTanz_1_1G15490 and ATTanz_1_1G42390 and ATTanz_1_1G59910 and ATTanz_1_1G70640 and ATTanz_1_2G14190 and ATTanz_1_2G29960 and ATTanz_1_3G30260 and ATTanz_1_4G14150 and ATTanz_1_5G66040 and AtCg00070 and AtCg00080 and AtCg00220 and AtCg00270 and AtCg00300 and AtCg00550 and AtCg00560 and AtCg00570 and AtCg00580 and AtCg00690 and AtCg00700

697. photosystem II (PSII_h_EXP_1566), EC 1.10.3.9
   2 H2O, water [chloroplast] + 4 H+, proton [chloroplast] + 4 Photon [chloroplast] + 2 Plastoquinone-9 [chloroplast] + 0.00847227 prot_G00024 [chloroplast] + 0.00585607 prot_G00137 [chloroplast] + 0.00852701 prot_G00232 [chloroplast] + 0.0043989 prot_G00284 [chloroplast] + 0.00411388 prot_G00503 [chloroplast] + 0.00354605 prot_G00579 [chloroplast] + 0.00334461 prot_G00816 [chloroplast] + 0.00747528 prot_G01199 [chloroplast] + 0.0106338 prot_G01365 [chloroplast] + 0.0118793 prot_G01589 [chloroplast] + 0.0033811 prot_G01664 [chloroplast] + 0.0170967 prot_G01673 [chloroplast] + 0.0266649 prot_G01696 [chloroplast] + 0.0144323 prot_P56761 [chloroplast] + 0.00342562 prot_P56779 [chloroplast] + 0.00150243 prot_P56781 [chloroplast] + 0.0025454 prot_P56782 [chloroplast] + 0.00239724 prot_P56790 [chloroplast] + 0.00163125 prot_P60129 [chloroplast] + 0.00139477 prot_P61839 [chloroplast] + 0.00161446 prot_P62095 [chloroplast] + 0.00152104 prot_P62100 [chloroplast] + 0.00138054 prot_P62109 [chloroplast] + 0.00172321 prot_P62113 [chloroplast] -> O2, oxygen [chloroplast] + 4 H+, proton [thylakoidLumen] + 2 Plastoquinol-9 [chloroplast]
   Genes: ATTanz_1_CG10300 and ATTanz_1_CG10590 and ATTanz_1_CG11250 and ATTanz_1_CG11260 and ATTanz_1_1G15490 and ATTanz_1_1G42390 and ATTanz_1_1G59910 and ATTanz_1_1G70640 and ATTanz_1_2G14190 and ATTanz_1_2G29960 and ATTanz_1_3G30260 and ATTanz_1_4G14150 and ATTanz_1_5G66040 and AtCg00070 and AtCg00080 and AtCg00220 and AtCg00270 and AtCg00300 and AtCg00550 and AtCg00560 and AtCg00570 and AtCg00580 and AtCg00690 and AtCg00700

698. photosystem II (PSII_h_EXP_1567), EC 1.10.3.9
   2 H2O, water [chloroplast] + 4 H+, proton [chloroplast] + 4 Photon [chloroplast] + 2 Plastoquinone-9 [chloroplast] + 0.00847227 prot_G00024 [chloroplast] + 0.00585607 prot_G00137 [chloroplast] + 0.00852701 prot_G00232 [chloroplast] + 0.0043989 prot_G00284 [chloroplast] + 0.00411388 prot_G00503 [chloroplast] + 0.00354605 prot_G00579 [chloroplast] + 0.00334461 prot_G00816 [chloroplast] + 0.00747528 prot_G01199 [chloroplast] + 0.0106338 prot_G01365 [chloroplast] + 0.0118793 prot_G01589 [chloroplast] + 0.0266649 prot_G01696 [chloroplast] + 0.0033811 prot_G01740 [chloroplast] + 0.0167511 prot_G01767 [chloroplast] + 0.0144323 prot_P56761 [chloroplast] + 0.00342562 prot_P56779 [chloroplast] + 0.00150243 prot_P56781 [chloroplast] + 0.0025454 prot_P56782 [chloroplast] + 0.00239724 prot_P56790 [chloroplast] + 0.00163125 prot_P60129 [chloroplast] + 0.00139477 prot_P61839 [chloroplast] + 0.00161446 prot_P62095 [chloroplast] + 0.00152104 prot_P62100 [chloroplast] + 0.00138054 prot_P62109 [chloroplast] + 0.00172321 prot_P62113 [chloroplast] -> O2, oxygen [chloroplast] + 4 H+, proton [thylakoidLumen] + 2 Plastoquinol-9 [chloroplast]
   Genes: ATTanz_1_CG10300 and ATTanz_1_CG10590 and ATTanz_1_CG11160 and ATTanz_1_CG11350 and ATTanz_1_1G15490 and ATTanz_1_1G42390 and ATTanz_1_1G59910 and ATTanz_1_1G70640 and ATTanz_1_2G14190 and ATTanz_1_2G29960 and ATTanz_1_3G30260 and ATTanz_1_4G14150 and ATTanz_1_5G66040 and AtCg00070 and AtCg00080 and AtCg00220 and AtCg00270 and AtCg00300 and AtCg00550 and AtCg00560 and AtCg00570 and AtCg00580 and AtCg00690 and AtCg00700

699. photosystem II (PSII_h_EXP_1568), EC 1.10.3.9
   2 H2O, water [chloroplast] + 4 H+, proton [chloroplast] + 4 Photon [chloroplast] + 2 Plastoquinone-9 [chloroplast] + 0.00847227 prot_G00024 [chloroplast] + 0.00585607 prot_G00137 [chloroplast] + 0.00852701 prot_G00232 [chloroplast] + 0.0043989 prot_G00284 [chloroplast] + 0.00411388 prot_G00503 [chloroplast] + 0.00354605 prot_G00579 [chloroplast] + 0.00334461 prot_G00816 [chloroplast] + 0.00747528 prot_G01199 [chloroplast] + 0.0106338 prot_G01365 [chloroplast] + 0.0118793 prot_G01589 [chloroplast] + 0.0266649 prot_G01696 [chloroplast] + 0.0170967 prot_G01717 [chloroplast] + 0.0033811 prot_G01765 [chloroplast] + 0.0144323 prot_P56761 [chloroplast] + 0.00342562 prot_P56779 [chloroplast] + 0.00150243 prot_P56781 [chloroplast] + 0.0025454 prot_P56782 [chloroplast] + 0.00239724 prot_P56790 [chloroplast] + 0.00163125 prot_P60129 [chloroplast] + 0.00139477 prot_P61839 [chloroplast] + 0.00161446 prot_P62095 [chloroplast] + 0.00152104 prot_P62100 [chloroplast] + 0.00138054 prot_P62109 [chloroplast] + 0.00172321 prot_P62113 [chloroplast] -> O2, oxygen [chloroplast] + 4 H+, proton [thylakoidLumen] + 2 Plastoquinol-9 [chloroplast]
   Genes: ATTanz_1_CG10300 and ATTanz_1_CG10590 and ATTanz_1_CG11150 and ATTanz_1_CG11360 and ATTanz_1_1G15490 and ATTanz_1_1G42390 and ATTanz_1_1G59910 and ATTanz_1_1G70640 and ATTanz_1_2G14190 and ATTanz_1_2G29960 and ATTanz_1_3G30260 and ATTanz_1_4G14150 and ATTanz_1_5G66040 and AtCg00070 and AtCg00080 and AtCg00220 and AtCg00270 and AtCg00300 and AtCg00550 and AtCg00560 and AtCg00570 and AtCg00580 and AtCg00690 and AtCg00700

700. photosystem II (PSII_h_EXP_1569), EC 1.10.3.9
   2 H2O, water [chloroplast] + 4 H+, proton [chloroplast] + 4 Photon [chloroplast] + 2 Plastoquinone-9 [chloroplast] + 0.00847227 prot_G00024 [chloroplast] + 0.00585607 prot_G00137 [chloroplast] + 0.00852701 prot_G00232 [chloroplast] + 0.0043989 prot_G00284 [chloroplast] + 0.00411388 prot_G00503 [chloroplast] + 0.00354605 prot_G00579 [chloroplast] + 0.00334461 prot_G00816 [chloroplast] + 0.00747528 prot_G01199 [chloroplast] + 0.0106338 prot_G01365 [chloroplast] + 0.0118793 prot_G01589 [chloroplast] + 0.0170967 prot_G01601 [chloroplast] + 0.0266649 prot_G01619 [chloroplast] + 0.0033811 prot_G01684 [chloroplast] + 0.0144323 prot_P56761 [chloroplast] + 0.00342562 prot_P56779 [chloroplast] + 0.00150243 prot_P56781 [chloroplast] + 0.0025454 prot_P56782 [chloroplast] + 0.00239724 prot_P56790 [chloroplast] + 0.00163125 prot_P60129 [chloroplast] + 0.00139477 prot_P61839 [chloroplast] + 0.00161446 prot_P62095 [chloroplast] + 0.00152104 prot_P62100 [chloroplast] + 0.00138054 prot_P62109 [chloroplast] + 0.00172321 prot_P62113 [chloroplast] -> O2, oxygen [chloroplast] + 4 H+, proton [thylakoidLumen] + 2 Plastoquinol-9 [chloroplast]
   Genes: ATTanz_1_CG10300 and ATTanz_1_CG10500 and ATTanz_1_CG11030 and ATTanz_1_CG11570 and ATTanz_1_1G15490 and ATTanz_1_1G42390 and ATTanz_1_1G59910 and ATTanz_1_1G70640 and ATTanz_1_2G14190 and ATTanz_1_2G29960 and ATTanz_1_3G30260 and ATTanz_1_4G14150 and ATTanz_1_5G66040 and AtCg00070 and AtCg00080 and AtCg00220 and AtCg00270 and AtCg00300 and AtCg00550 and AtCg00560 and AtCg00570 and AtCg00580 and AtCg00690 and AtCg00700